Nostoc-punctiforme (paromita98/RECONSTRUCTION-OF-GENOME-SCALE-METABOLIC-MODEL): muropeptide degradation
Organism: Nostoc punctiforme
17 reactions and 1 gene.

reaction | equation | compartment | EC | gene rule | PMID
L-cysteinylglycine dipeptidase | H2O + Cys-Gly → Glycine + L-Cysteine | cytosol | 3.4.11.1, 3.4.1.1 | NC_010628_1_141455_142921 | -
Nalpha-(beta-alanyl)-L-histidine hydrolase | H2O + Carnosine ⇌ beta-Alanine + L-Histidine | cytosol | 3.4.13.18 | NC_010628_1_141455_142921 | -
alpha-Aminobutyryl histidine hydrolase | H2O + Homocarnosine ⇌ L-Histidine + GABA | cytosol | 3.4.13.18 | NC_010628_1_141455_142921 | -
L-alanyl-gamma-L-glutamate peptidase | H2O + L-alanine-L-glutamate ⇌ L-Glutamate + L-Alanine | cytosol | 3.4.13.18 | NC_010628_1_141455_142921 | -
murein L,D-carboxypeptidase (murein5px4p) (periplasm) | H2O + two disacharide linked murein units, pentapeptide crosslinked tetrapeptide (A2pm->D-ala) (middle of chain) ⇌ Ala-Ala + two disacharide linked murein units, tripeptide crosslinked tetrapeptide (A2pm->D-ala) (middle of chain) | cytosol | 3.4.17.13 | - | -
murein L,D-carboxypeptidase (murein5p5p) (periplasm) | H2O + two linked disacharide pentapeptide murein units (uncrosslinked, middle of chain) ⇌ Ala-Ala + two linked disacharide pentapeptide and tripeptide murein units (uncrosslinked, middle of chain) | cytosol | 3.4.17.13 | - | -
murein L,D-carboxypeptidase (murein4p4p) (periplasm) | H2O + two linked disacharide tetrapeptide murein units (uncrosslinked, middle of chain) ⇌ D-Alanine + two linked disacharide tetrapeptide and tripeptide murein units (uncrosslinked, middle of chain) | cytosol | 3.4.17.13 | - | -
murein L,D-carboxypeptidase (murein4p3p) (periplasm) | H2O + two linked disacharide tetrapeptide and tripeptide murein units (uncrosslinked, middle of chain) ⇌ D-Alanine + two linked disacharide tripeptide murein units (uncrosslinked, middle of chain) | cytosol | 3.4.17.13 | - | -
murein L,D-carboxypeptidase (murein5px3p) (periplasm) | H2O + two disacharide linked murein units, pentapeptide corsslinked tripeptide (A2pm->A2pm) (middle of chain) → Ala-Ala + two disacharide linked murein units, tripeptide crosslinked tripeptide (A2pm->A2pm) (middle of chain) | cytosol | 3.4.17.13 | - | -
aminopeptidase | H2O + ala-L-asp-L → L-Alanine + L-Aspartate | cytosol | 3.4.13.18 | NC_010628_1_141455_142921 | -
aminopeptidase | H2O + Gly-Met → L-Methionine + Glycine | cytosol | 3.4.13.18 | NC_010628_1_141455_142921 | -
aminopeptidase | H2O + gly-asp-L → L-Aspartate + Glycine | cytosol | 3.4.13.18 | NC_010628_1_141455_142921 | -
aminopeptidase | H2O + Ala-Gln → L-Glutamine + L-Alanine | cytosol | 3.4.13.18 | NC_010628_1_141455_142921 | -
aminopeptidase | H2O + L-alanylglycine → L-Alanine + Glycine | cytosol | 3.4.13.18 | NC_010628_1_141455_142921 | -
aminopeptidase | H2O + Ala-His → L-Alanine + L-Histidine | cytosol | 3.4.13.18 | NC_010628_1_141455_142921 | -
aminopeptidase | H2O + Ala-Leu → L-Alanine + L-Leucine | cytosol | 3.4.13.18 | NC_010628_1_141455_142921 | -
aminopeptidase | H2O + Gly-Gln → L-Glutamine + Glycine | cytosol | 3.4.13.18 | NC_010628_1_141455_142921 | -